Choline and Betaine Uptake and Betaine Biosynthesis in an organism or community that the file does not name
Subsystem of AAA027D23Balanced (celawson87/reverseEcology), a genome-scale metabolic model of an organism or community that the file does not name. It holds 4 reactions and 5 genes.

reaction | equation | compartment | EC | gene rule | PMID
rxn00433: Sarcosine:oxygen oxidoreductase (demethylating) | H2O + Sarcosine + O2 -> Glycine + Formaldehyde + H2O2 | cytoplasm | 1.5.3.1 | kb|g.236157.CDS.760 and (kb|g.236157.CDS.346 or kb|g.236157.CDS.1019) | -
rxn10770: choline dehydrogenase | NAD + Choline <-> H+ + NADH + Betaine aldehyde | cytoplasm | 1.1.1.1 | kb|g.236157.CDS.555 | -
rxn01867: p-cumic alcohol:NAD+ oxidoreductase | NAD + H2O + Betaine aldehyde -> 2 H+ + NADH + BET | cytoplasm | 1.2.1.8 | kb|g.236157.CDS.222 | -
rxn01868: p-Cumic alcohol:NADP+ oxidoreductase | H2O + NADP + Betaine aldehyde -> 2 H+ + NADPH + BET | cytoplasm | 1.2.1.8 | kb|g.236157.CDS.222 | -

Genes: kb|g.236157.CDS.760, kb|g.236157.CDS.346, kb|g.236157.CDS.1019, kb|g.236157.CDS.222, kb|g.236157.CDS.555